One subsystem of G61_gf (liaochen1988/Deep_learning_metabolomics_Sergei), a genome-scale metabolic model of an organism or community that the file does not name: 17 reactions and 9 genes.
The model file names no subsystems; reactions are grouped by the subsystem or pathway that their identifiers have in BiGG, VMH, KEGG or MetaCyc, so a group may be only a fragment of its pathway.

1. Homoserine O trans acetylase, EC 2.3.1.31
   Acetyl-CoA + L-Homoserine -> O Acetyl L homoserine + CoA  (cytosol)
   Genes: GCOGNHGI_00539 or GCOGNHGI_01692

2. O acetylhomoserine  thiol  lyase, EC 2.5.1.49
   O Acetyl L homoserine + Hydrogen sulfide -> Acetate + H+ + L-Homocysteine  (cytosol)
   Genes: GCOGNHGI_01482 or GCOGNHGI_01596 or GCOGNHGI_01692

3. Metb1 (rev), EC 2.5.1.48
   O Acetyl L homoserine + L-Cysteine <-> Acetate + L-Cystathionine + H+  (cytosol)
   Genes: GCOGNHGI_01596

4. Cystathionine g lyase, EC 4.4.1.1
   L-Cystathionine + H2O -> 2-Oxobutanoate + L-Cysteine + Ammonium  (cytosol)
   Genes: GCOGNHGI_01596

5. O-succinylhomoserine lyase (L-cysteine), EC 2.5.1.48
   L-Cysteine + O-Succinyl-L-homoserine -> L-Cystathionine + H+ + Succinate  (cytosol)
   Genes: GCOGNHGI_01596 or GCOGNHGI_01692

6. Cystathionine b-lyase, EC 4.4.1.8
   L-Cystathionine + H2O -> L-Homocysteine + Ammonium + Pyruvate  (cytosol)
   Genes: GCOGNHGI_01596 or GCOGNHGI_01757

7. Homocysteine Methyltransferase, EC 2.1.1.10
   L-Homocysteine + S-Methyl-L-methionine -> H+ + 2 L-Methionine  (cytosol)

8. Methionine adenosyltransferase, EC 2.5.1.6
   ATP + H2O + L-Methionine -> S-Adenosyl-L-methionine + Phosphate + Diphosphate  (cytosol)
   Genes: GCOGNHGI_01633

9. Cytosine 5 methyltransferase, EC 2.1.1.37
   S-Adenosyl-L-methionine + Cytosine <-> 5-Methylcytosine + S-Adenosyl-L-homocysteine + H+  (cytosol)

10. S-adenosylhomocysteine nucleosidase, EC 3.2.2.9
   S-Adenosyl-L-homocysteine + H2O -> Adenine + S-Ribosyl-L-homocysteine  (cytosol)
   Genes: GCOGNHGI_01336

11. S-ribosylhomocysteine cleavage enzyme, EC 4.4.1.21
   S-Ribosyl-L-homocysteine -> 4,5-dihydroxy-2,3-pentanedione + L-Homocysteine  (cytosol)
   Genes: GCOGNHGI_01564

12. Methionine synthase, EC 2.1.1.13
   5-Methyltetrahydrofolate + L-Homocysteine -> H+ + L-Methionine + 5,6,7,8-Tetrahydrofolate  (cytosol)
   Genes: GCOGNHGI_00789

13. MS_1
   L-Homocysteine + 5 Methyltetrahydropteroyltri L glutamate C25H36N8O12 <-> Tetrahydropteroyltri L glutamate C24H34N8O12 + L-Methionine  (cytosol)

14. 5 methyltetrahydropteroyltriglutamate homocysteine S methyltransferase, EC 2.1.1.14
   L-Homocysteine + 5 Methyltetrahydropteroyltri L glutamate C25H36N8O12 -> Tetrahydropteroyltri L glutamate C24H34N8O12 + L-Methionine  (cytosol)
   Genes: GCOGNHGI_00789

15. O-succinylhomoserine lyase (H2S), EC 2.5.1.-, 2.5.1.48
   Hydrogen sulfide + O-Succinyl-L-homoserine <-> H+ + L-Homocysteine + Succinate  (cytosol)
   Genes: GCOGNHGI_01596 or GCOGNHGI_01692

16. Homoserine O-succinyltransferase, EC 2.3.1.46
   L-Homoserine + Succinyl-CoA -> CoA + O-Succinyl-L-homoserine  (cytosol)
   Genes: GCOGNHGI_00539

17. O succinylhomoserine lyase  elimination   reversible, EC 2.5.1.48, 4.2.99.9
   H2O + O-Succinyl-L-homoserine -> 2-Oxobutanoate + H+ + Ammonium + Succinate  (cytosol)
   Genes: GCOGNHGI_01596

Genes: GCOGNHGI_01336, GCOGNHGI_01482, GCOGNHGI_01596, GCOGNHGI_01692, GCOGNHGI_01757, GCOGNHGI_00539, GCOGNHGI_01633, GCOGNHGI_00789, GCOGNHGI_01564

Subsystem: Methionine Metabolism